Metabolic pathways - Leptopilina heterotoma (part 6 of 8)
KEGG pathway lht01100
Organism: Leptopilina heterotoma (Eukaryotes > Animals > Insects > Hymenoptera)
Genes are placed on KEGG's reference pathway by orthology. The organism may not use every step.
Only part of this genome's gene assignments is listed here.

[Further reactions]
  dATP <=> dADP. dATP + Pyruvate <=> dADP + Phosphoenolpyruvate (R01138, EC 2.7.1.40). Catalysed by pyruvate kinase: 122502139, 122503444.
  dADP <=> dAMP. ATP + dAMP <=> ADP + dADP (R01547, EC 2.7.4.3). Catalysed by adenylate kinase: Ak1, Ak2; adenylate kinase: Ak6.
  dAMP <=> Deoxyadenosine. dAMP + H2O <=> Deoxyadenosine + Orthophosphate (R02088, EC 3.1.3.5, 3.1.3.89). Catalysed by 5'-nucleotidase: Nt5b; 5'-deoxynucleotidase: 122510414; 5'-nucleotidase: 122511480.
  Deoxyadenosine <=> Deoxyinosine. Deoxyadenosine + H2O <=> Deoxyinosine + Ammonia (R02556, EC 3.5.4.4). Catalysed by adenosine deaminase: 122500629; adenosine deaminase CECR1: 122500584, 122500627, 122500631, 122500633.
  Deoxyadenosine <=> Adenine. Deoxyadenosine + Orthophosphate <=> Adenine + 2-Deoxy-D-ribose 1-phosphate (R02557, EC 2.4.2.1). Catalysed by purine-nucleoside phosphorylase: 122509896.
  dAMP <=> Deoxyadenosine. ATP + Deoxyadenosine <=> ADP + dAMP (R02089, EC 2.7.1.145). Catalysed by deoxynucleoside kinase: dnk.
  Sulfite <=> Sulfate. Sulfite + Oxygen + H2O <=> Sulfate + Hydrogen peroxide (R00533, EC 1.8.3.1). Catalysed by sulfite oxidase: shop (122509521).
  Hydrogen sulfide <=> S-Sulfanylglutathione. Hydrogen sulfide + Glutathione + Quinone <=> S-Sulfanylglutathione + Hydroquinone (R11929, EC 1.8.5.8). Catalysed by eukaryotic sulfide quinone oxidoreductase: Sqor (122504902).
  S-Sulfanylglutathione <=> Sulfite. S-Sulfanylglutathione + Oxygen + H2O <=> Glutathione + Sulfite (R08678, EC 1.13.11.18). Catalysed by sulfur dioxygenase: 122501495.
  Cob(I)yrinate a,c diamide <=> Adenosyl cobyrinate a,c diamide. Cob(I)yrinate a,c diamide + ATP <=> Adenosyl cobyrinate a,c diamide + Triphosphate (R05220, EC 2.5.1.17). Catalysed by cob(I)alamin adenosyltransferase: 122498568.
  1-(5'-Phosphoribosyl)-5-amino-4-imidazolecarboxamide <=> 5-Amino-4-imidazolecarboxyamide. 1-(5'-Phosphoribosyl)-5-amino-4-imidazolecarboxamide + Diphosphate <=> 5-Amino-4-imidazolecarboxyamide + 5-Phospho-alpha-D-ribose 1-diphosphate (R04378, EC 2.4.2.7). Catalysed by adenine phosphoribosyltransferase: Aprt.
  Hypoxanthine <=> Deoxyinosine. Deoxyinosine + Orthophosphate <=> Hypoxanthine + 2-Deoxy-D-ribose 1-phosphate (R02748, EC 2.4.2.1). Catalysed by purine-nucleoside phosphorylase: 122509896.
  IMP <=> GMP. IMP + Ammonia + NADP+ <=> GMP + NADPH + H+ (R01134, EC 1.7.1.7). Catalysed by GMP reductase: 122498735, 122501462.
  Dimethylallyl diphosphate <=> tRNA containing 6-isopentenyladenosine. Dimethylallyl diphosphate + tRNA adenine <=> Diphosphate + tRNA containing 6-isopentenyladenosine (R01122, EC 2.5.1.75). Catalysed by tRNA dimethylallyltransferase: 122508386.
  3-Methyl-2-oxobutanoic acid <=> [Dihydrolipoyllysine-residue (2-methylpropanoyl)transferase] S-(2-methylpropanoyl)dihydrolipoyllysine. 3-Methyl-2-oxobutanoic acid + Enzyme N6-(lipoyl)lysine <=> [Dihydrolipoyllysine-residue (2-methylpropanoyl)transferase] S-(2-methylpropanoyl)dihydrolipoyllysine + CO2 (R01701, EC 1.2.4.4). Catalysed by 2-oxoisovalerate dehydrogenase E1 component subunit alpha: BckdhA; 2-oxoisovalerate dehydrogenase E1 component subunit beta: BckdhB.
  2-Oxobutanoate <=> 2-(alpha-Hydroxypropyl)thiamine diphosphate. 2-Oxobutanoate + Thiamin diphosphate <=> 2-(alpha-Hydroxypropyl)thiamine diphosphate + CO2 (R10996, EC 1.2.4.4). Catalysed by 2-oxoisovalerate dehydrogenase E1 component subunit alpha: BckdhA; 2-oxoisovalerate dehydrogenase E1 component subunit beta: BckdhB.
  2-(alpha-Hydroxypropyl)thiamine diphosphate <=> Enzyme N6-(S-propyldihydrolipoyl)lysine. 2-(alpha-Hydroxypropyl)thiamine diphosphate + Enzyme N6-(lipoyl)lysine <=> Enzyme N6-(S-propyldihydrolipoyl)lysine + Thiamin diphosphate (R10997, EC 1.2.4.4). Catalysed by 2-oxoisovalerate dehydrogenase E1 component subunit alpha: BckdhA; 2-oxoisovalerate dehydrogenase E1 component subunit beta: BckdhB.
  (S)-3-Methyl-2-oxopentanoic acid <=> [Dihydrolipoyllysine-residue (2-methylpropanoyl)transferase] S-(2-methylbutanoyl)dihydrolipoyllysine. (S)-3-Methyl-2-oxopentanoic acid + Enzyme N6-(lipoyl)lysine <=> [Dihydrolipoyllysine-residue (2-methylpropanoyl)transferase] S-(2-methylbutanoyl)dihydrolipoyllysine + CO2 (R04225, EC 1.2.4.4). Catalysed by 2-oxoisovalerate dehydrogenase E1 component subunit alpha: BckdhA; 2-oxoisovalerate dehydrogenase E1 component subunit beta: BckdhB.
  (S)-2-Methylbutanoyl-CoA <=> [Dihydrolipoyllysine-residue (2-methylpropanoyl)transferase] S-(2-methylbutanoyl)dihydrolipoyllysine. (S)-2-Methylbutanoyl-CoA + Enzyme N6-(dihydrolipoyl)lysine <=> CoA + [Dihydrolipoyllysine-residue (2-methylpropanoyl)transferase] S-(2-methylbutanoyl)dihydrolipoyllysine (R03174, EC 2.3.1.168). Catalysed by 2-oxoisovalerate dehydrogenase E2 component (dihydrolipoyl transacylase): Dbct.
  D-Fructose <=> D-Fructose 6-phosphate. ATP + D-Fructose <=> ADP + D-Fructose 6-phosphate (R00760, EC 2.7.1.1). Catalysed by hexokinase: 122506537, Hex-A.
  D-Fructose <=> D-Fructose 1-phosphate. ATP + D-Fructose <=> ADP + D-Fructose 1-phosphate (R00866, EC 2.7.1.3). Catalysed by ketohexokinase: 122501249.
  D-Fructose 1-phosphate <=> Glycerone phosphate. D-Fructose 1-phosphate <=> Glycerone phosphate + D-Glyceraldehyde (R02568, EC 4.1.2.13). Catalysed by fructose-bisphosphate aldolase, class I: 122498382, Ald1.
  alpha-D-Glucose <=> beta-D-Glucose (R01602, EC 5.1.3.3). Catalysed by aldose 1-epimerase: 122502496.
  beta-D-Glucose <=> beta-D-Glucose 6-phosphate. ATP + beta-D-Glucose <=> ADP + beta-D-Glucose 6-phosphate (R01600, EC 2.7.1.1). Catalysed by hexokinase: 122506537, Hex-A.
  beta-D-Glucose <=> beta-D-Glucose 6-phosphate. beta-D-Glucose + ADP <=> beta-D-Glucose 6-phosphate + AMP (R09086, EC 2.7.1.147). Catalysed by ADP-dependent glucokinase: 122501896.
  CMP <=> Cytidine. CMP + H2O <=> Cytidine + Orthophosphate (R00511, EC 3.1.3.5, 3.1.3.91). Catalysed by 5'-nucleotidase: Nt5b; 5'-nucleotidase: 122511480; 7-methylguanosine nucleotidase: 122502685, 122505923.
  Cytidine <=> Uridine. Cytidine + H2O <=> Uridine + Ammonia (R01878, EC 3.5.4.5). Catalysed by cytidine deaminase: 122497592.
  Malonate <=> Malonyl-CoA. ATP + Malonate + CoA <=> AMP + Diphosphate + Malonyl-CoA (R12300, EC 6.2.1.76, 6.2.1.-). Catalysed by malonyl-CoA/methylmalonyl-CoA synthetase: Acsf3.
  Uracil <=> Pseudouridine 5'-phosphate. Uracil + D-Ribose 5-phosphate <=> Pseudouridine 5'-phosphate + H2O (R01055, EC 4.2.1.70). Catalysed by pseudouridylate synthase / pseudouridine kinase: 122507695.
  CMP <=> Cytidine. ATP + Cytidine <=> ADP + CMP (R00513, EC 2.7.1.48). Catalysed by uridine kinase: Uck (122499355), l(2)k01209 (122501210).
  CMP <=> Cytidine. UTP + Cytidine <=> UDP + CMP (R00516). Catalysed by uridine kinase: Uck, l(2)k01209.
  CMP <=> Cytidine. GTP + Cytidine <=> GDP + CMP (R00517, EC 2.7.1.48). Catalysed by uridine kinase: Uck, l(2)k01209.
  CMP <=> Cytidine. dATP + Cytidine <=> dADP + CMP (R01548). Catalysed by uridine kinase: Uck, l(2)k01209.
  CMP <=> Cytidine. dGTP + Cytidine <=> dGDP + CMP (R02091). Catalysed by uridine kinase: Uck, l(2)k01209.
  CMP <=> Cytidine. dCTP + Cytidine <=> dCDP + CMP (R02371). Catalysed by uridine kinase: Uck, l(2)k01209.
  CMP <=> Cytidine. dUTP + Cytidine <=> dUDP + CMP (R02372). Catalysed by uridine kinase: Uck, l(2)k01209.
  CDP <=> CMP. ATP + CMP <=> ADP + CDP (R00512, EC 2.7.4.14). Catalysed by UMP-CMP kinase: Dak1.
  dUDP <=> dUMP. ATP + dUMP <=> ADP + dUDP (R02098, EC 2.7.4.9). Catalysed by dTMP kinase: 122502792.
  D-Proline <=> 1-Pyrroline-2-carboxylate. D-Proline + Oxygen <=> 1-Pyrroline-2-carboxylate + Hydrogen peroxide (R02894, EC 1.4.3.3). Catalysed by D-amino-acid oxidase: Daao2.
  L-Serine <=> L-Cysteine. L-Serine + Hydrogen sulfide <=> L-Cysteine + H2O (R00891, EC 4.2.1.22). Catalysed by cystathionine beta-synthase: 122503341, 122503342, 122503374.
  L-Serine <=> 5,10-Methylenetetrahydromethanopterin. L-Serine + 5,6,7,8-Tetrahydromethanopterin <=> 5,10-Methylenetetrahydromethanopterin + Glycine + H2O (R09099, EC 2.1.2.1). Catalysed by glycine hydroxymethyltransferase: Shmt.
  UDP-N-acetyl-alpha-D-glucosamine <=> Chitin. UDP-N-acetyl-alpha-D-glucosamine + Chitin <=> UDP + Chitin (R02335, EC 2.4.1.16). Catalysed by chitin synthase: 122504446, 122505706.
  Chitin <=> N-Acetyl-D-glucosamine. Chitin + H2O <=> N-Acetyl-D-glucosamine + Chitin (R01206, EC 3.2.1.14). Catalysed by chitinase: 122498588, Cht7 (122500114), 122501339, 122504598, 122506252, 122506265, 122510669, 122510893.
  Chitin <=> Chitobiose. Chitin + H2O <=> Chitobiose + Chitin (R02334, EC 3.2.1.14). Catalysed by chitinase: 122498588, Cht7, 122501339, 122504598, 122506252, 122506265, 122510669, 122510893.
  Chitobiose <=> N-Acetyl-D-glucosamine. Chitobiose + H2O <=> 2 N-Acetyl-D-glucosamine (R00022, EC 3.2.1.52). Catalysed by hexosaminidase: Hexo1, 122504357, 122512762.
  Uroporphyrinogen I <=> Coproporphyrinogen I. Uroporphyrinogen I <=> Coproporphyrinogen I + 4 CO2 (R04972, EC 4.1.1.37). Catalysed by uroporphyrinogen decarboxylase: Urod.
  Heme <=> Biliverdin. Heme + 3 [Reduced NADPH---hemoprotein reductase] + 3 Oxygen <=> Biliverdin + CO + Fe2+ + 3 [Oxidized NADPH---hemoprotein reductase] + 3 H2O (R00311, EC 1.14.14.18). Catalysed by heme oxygenase 2: Ho (122498961).
  Heme <=> Cytochrome c. Cytochrome c <=> Apocytochrome c + Heme (R02480, EC 4.4.1.17). Catalysed by cytochrome c heme-lyase: Cchl (122505339).
  Heme <=> Heme O. Heme + H2O + trans,trans-Farnesyl diphosphate <=> Heme O + Diphosphate (R07411, EC 2.5.1.141). Catalysed by heme o synthase: Cox10 (122509256).
  Heme O <=> Heme A. Heme O + H2O + 2 Acceptor <=> Heme A + 2 Reduced acceptor (R07412, EC 1.17.99.9). Catalysed by heme a synthase: 122508181.
  L-Proline <=> Hydroxyproline. L-Proline + 2-Oxoglutarate + Oxygen <=> Hydroxyproline + Succinate + CO2 (R01252, EC 1.14.11.2). Catalysed by prolyl 4-hydroxylase: 122500841, PH4alphaEFB (122511517).
  Hydroxyproline <=> L-1-Pyrroline-3-hydroxy-5-carboxylate. Hydroxyproline + NAD+ <=> L-1-Pyrroline-3-hydroxy-5-carboxylate + NADH + H+ (R03291, EC 1.5.1.2). Catalysed by pyrroline-5-carboxylate reductase: P5cr, P5cr-2.
  Hydroxyproline <=> L-1-Pyrroline-3-hydroxy-5-carboxylate. Hydroxyproline + NADP+ <=> L-1-Pyrroline-3-hydroxy-5-carboxylate + NADPH + H+ (R03293, EC 1.5.1.2). Catalysed by pyrroline-5-carboxylate reductase: P5cr, P5cr-2.
  alpha-D-Ribose 1-phosphate <=> D-Ribose 5-phosphate (R01057, EC 5.4.2.2, 5.4.2.7). Catalysed by phosphoglucomutase: Pgm1; phosphoglucomutase / phosphopentomutase: Pgm2a.
  UMP <=> Uridine. UMP + H2O <=> Uridine + Orthophosphate (R00963, EC 3.1.3.5). Catalysed by 5'-nucleotidase: Nt5b; 5'-nucleotidase: 122511480.
  UMP <=> Uridine. UTP + Uridine <=> UDP + UMP (R00967). Catalysed by uridine kinase: Uck, l(2)k01209.
  UMP <=> Uridine. GTP + Uridine <=> GDP + UMP (R00968, EC 2.7.1.48). Catalysed by uridine kinase: Uck, l(2)k01209.
  UMP <=> Uridine. ITP + Uridine <=> IDP + UMP (R00970). Catalysed by uridine kinase: Uck, l(2)k01209.
  UMP <=> Uridine. dGTP + Uridine <=> dGDP + UMP (R01880). Catalysed by uridine kinase: Uck, l(2)k01209.
  UMP <=> Uridine. dTTP + Uridine <=> dTDP + UMP (R02097). Catalysed by uridine kinase: Uck, l(2)k01209.
  UMP <=> Uridine. dCTP + Uridine <=> dCDP + UMP (R02327). Catalysed by uridine kinase: Uck, l(2)k01209.
  UMP <=> Uridine. dUTP + Uridine <=> dUDP + UMP (R02332). Catalysed by uridine kinase: Uck, l(2)k01209.
  Riboflavin <=> FMN. FMN + H2O <=> Riboflavin + Orthophosphate (R00548, EC 3.1.3.2). Catalysed by low molecular weight phosphotyrosine protein phosphatase: 122505099, 122512378; lysosomal acid phosphatase: 122500063.
  Thiamin diphosphate <=> Thiamin monophosphate. Thiamin diphosphate + H2O <=> Thiamin monophosphate + Orthophosphate (R00615, EC 3.6.1.15). Catalysed by nucleoside-triphosphatase: 122507913.
  Thiamin diphosphate <=> Thiamin triphosphate. Thiamin diphosphate + ADP <=> Thiamin triphosphate + AMP (R11319, EC 2.7.4.3). Catalysed by adenylate kinase: Ak1, Ak2.
  1-Phosphatidyl-D-myo-inositol <=> Inositol 1-phosphate. 1-Phosphatidyl-D-myo-inositol + H2O <=> Inositol 1-phosphate + 1,2-Diacyl-sn-glycerol (R03332, EC 3.1.4.11). Catalysed by phosphatidylinositol phospholipase C, gamma-1: sl; phosphatidylinositol phospholipase C, beta: 122498130, Plc21C, 122504913; phosphatidylinositol phospholipase C, epsilon: 122506461.
  Inositol 1-phosphate <=> myo-Inositol. Inositol 1-phosphate + H2O <=> myo-Inositol + Orthophosphate (R01185, EC 3.1.3.25). Catalysed by myo-inositol-1(or 4)-monophosphatase: 122499120, 122506991, 122506992, 122506993, 122506994.
  myo-Inositol + CDP-diacylglycerol <=> 1-Phosphatidyl-D-myo-inositol. CDP-diacylglycerol + myo-Inositol <=> CMP + 1-Phosphatidyl-D-myo-inositol (R01802, EC 2.7.8.11). Catalysed by CDP-diacylglycerol--inositol 3-phosphatidyltransferase: Pis (122508685).
  1-Phosphatidyl-D-myo-inositol <=> 1-Phosphatidyl-1D-myo-inositol 3-phosphate. ATP + 1-Phosphatidyl-D-myo-inositol <=> ADP + 1-Phosphatidyl-1D-myo-inositol 3-phosphate (R03362, EC 2.7.1.137, 2.7.1.154). Catalysed by phosphatidylinositol 3-kinase: Pi3K59F (122500516); phosphatidylinositol-4-phosphate 3-kinase: Pi3K68D (122504859).
  1-Phosphatidyl-D-myo-inositol <=> 1-Phosphatidyl-1D-myo-inositol 3-phosphate. 1-Phosphatidyl-1D-myo-inositol 3-phosphate + H2O <=> 1-Phosphatidyl-D-myo-inositol + Orthophosphate (R03363, EC 3.1.3.67). Catalysed by phosphatidylinositol-3,4,5-trisphosphate 3-phosphatase and dual-specificity protein phosphatase PTEN: Pten (122507013).
  1-Phosphatidyl-D-myo-inositol <=> 1-Phosphatidyl-1D-myo-inositol 4-phosphate. 1-Phosphatidyl-1D-myo-inositol 4-phosphate + H2O <=> 1-Phosphatidyl-D-myo-inositol + Orthophosphate (R11680, EC 3.1.3.-). Catalysed by phosphatidylinositol 4-phosphatase: Sac1 (122503037); phosphatidylinositol 4-phosphatase: sp3 (122498798).
  1-Phosphatidyl-1D-myo-inositol 4-phosphate <=> 1-Phosphatidyl-D-myo-inositol 4,5-bisphosphate. 1-Phosphatidyl-D-myo-inositol 4,5-bisphosphate + H2O <=> 1-Phosphatidyl-1D-myo-inositol 4-phosphate + Orthophosphate (R04404, EC 3.1.3.36). Catalysed by inositol polyphosphate 5-phosphatase INPP5B/F: Ocrl (122509962); inositol polyphosphate 5-phosphatase INPP5E: INPP5E (122500441); synaptojanin: Synj (122499938).
  1-Phosphatidyl-1D-myo-inositol 4-phosphate <=> 1-Phosphatidyl-1D-myo-inositol 3,4-bisphosphate. ATP + 1-Phosphatidyl-1D-myo-inositol 4-phosphate <=> ADP + 1-Phosphatidyl-1D-myo-inositol 3,4-bisphosphate (R05795, EC 2.7.1.154). Catalysed by phosphatidylinositol-4-phosphate 3-kinase: Pi3K68D.
  (GlcN)1 (Ino(acyl)-P)1 (Man)3 (EtN)1 (P)1 <=> (GlcN)1 (Ino(acyl)-P)1 (Man)4 (EtN)1 (P)1. Dolichyl phosphate D-mannose + G00149 <=> Dolichyl phosphate + G00140 (R07129, EC 2.4.1.-). Catalysed by GPI mannosyltransferase 4: PIG-Z (122506082).
  (GlcN)1 (Ino(acyl)-P)1 (Man)4 (EtN)1 (P)1 <=> (GlcN)1 (Ino(acyl)-P)1 (Man)4 (EtN)2 (P)2. Phosphatidylethanolamine + G00140 <=> 1,2-Diacyl-sn-glycerol + G00141 (R05923, EC 2.7.-.-). Catalysed by GPI ethanolamine phosphate transferase 3 subunit O: PIG-O.
  (GlcN)1 (Ino(acyl)-P)1 (Man)4 (EtN)2 (P)2 <=> (GlcN)1 (Ino(acyl)-P)1 (Man)4 (EtN)3 (P)3. Phosphatidylethanolamine + G00141 <=> 1,2-Diacyl-sn-glycerol + G00151 (R05924, EC 2.7.-.-). Catalysed by ethanolamine phosphate transferase 2 subunit G: PIG-G.
  2-Polyprenyl-6-methoxyphenol <=> 2-Polyprenyl-6-methoxy-1,4-benzoquinone. 2-Polyprenyl-6-methoxyphenol + Oxygen <=> 2-Polyprenyl-6-methoxy-1,4-benzoquinone + H2O (R08773, EC 1.14.13.-). Catalysed by 4-hydroxy-3-polyprenylbenzoate 5-hydroxylase / 2-methoxy-6-polyprenylphenol 4-hydroxylase: Coq6.
  2-Polyprenyl-6-methoxy-1,4-benzoquinone <=> 2-Polyprenyl-3-methyl-6-methoxy-1,4-benzoquinone. 2-Polyprenyl-6-methoxy-1,4-benzoquinone + S-Adenosyl-L-methionine <=> 2-Polyprenyl-3-methyl-6-methoxy-1,4-benzoquinone + S-Adenosyl-L-homocysteine (R08774). Catalysed by 2-methoxy-6-polyprenyl-1,4-benzoquinol methylase: Coq5.
  2-Polyprenyl-3-methyl-6-methoxy-1,4-benzoquinone <=> 2-Polyprenyl-3-methyl-5-hydroxy-6-methoxy-1,4-benzoquinone. 2-Polyprenyl-3-methyl-6-methoxy-1,4-benzoquinone + Reduced acceptor + Oxygen <=> 2-Polyprenyl-3-methyl-5-hydroxy-6-methoxy-1,4-benzoquinone + Acceptor + H2O (R08775, EC 1.14.13.-). Catalysed by 3-demethoxyubiquinol 3-hydroxylase: Coq7.
  L-Homocysteine <=> L-Methionine. S-Methyl-L-methionine + L-Homocysteine <=> 2 L-Methionine (R11063, EC 2.1.1.10). Catalysed by homocysteine S-methyltransferase: 122504854, 122504871.
  Sucrose <=> D-Glucose + D-Fructose. Sucrose + H2O <=> D-Fructose + D-Glucose (R00801, EC 3.2.1.20). Catalysed by alpha-glucosidase: 122503628, 122509503, 122509504, 122509505, 122511956; lysosomal alpha-glucosidase: 122500598, 122500599.
  alpha,alpha-Trehalose <=> D-Glucose. alpha,alpha-Trehalose + H2O <=> 2 D-Glucose (R00010, EC 3.2.1.28). Catalysed by alpha,alpha-trehalase: 122504753, 122509421.
  UDP-glucose <=> alpha,alpha'-Trehalose 6-phosphate. UDP-glucose + alpha-D-Glucose 6-phosphate <=> UDP + alpha,alpha'-Trehalose 6-phosphate (R02737, EC 2.4.1.15). Catalysed by trehalose 6-phosphate synthase/phosphatase: Tps1 (122500233).
  alpha,alpha'-Trehalose 6-phosphate <=> alpha,alpha-Trehalose. alpha,alpha'-Trehalose 6-phosphate + H2O <=> alpha,alpha-Trehalose + Orthophosphate (R02778, EC 3.1.3.12). Catalysed by trehalose 6-phosphate synthase/phosphatase: Tps1.
  Cellulose <=> Cellodextrin. Cellulose + H2O <=> Cellulose + Cellodextrin (R11307, EC 3.2.1.4). Catalysed by endoglucanase: 122513071.
  Cellodextrin <=> Cellobiose (R11308, EC 3.2.1.4). Catalysed by endoglucanase: 122513071.
  UDP-glucuronate <=> D-Glucuronate. UDP-glucuronate + H2O <=> UDP + D-Glucuronate (R08615, EC 2.4.1.17). Catalysed by glucuronosyltransferase: 122498096, 122498169, 122501946, 122501951, 122501952, 122501953, 122501957.
  D-Glucuronolactone <=> D-Glucarate. D-Glucuronolactone + NAD+ + 2 H2O <=> D-Glucarate + NADH + H+ (R02957, EC 1.2.1.3). Catalysed by aldehyde dehydrogenase (NAD+): 122498064, 122498066, Aldh; aldehyde dehydrogenase family 7 member A1: Aldh7A1.
  L-Arabitol <=> L-Arabinose. L-Arabitol + NAD+ <=> L-Arabinose + NADH + H+ (R01758, EC 1.1.1.21). Catalysed by aldehyde reductase: 122497798, 122497799, 122497963, 122497964, 122512514.
  L-Arabitol <=> L-Arabinose. L-Arabitol + NADP+ <=> L-Arabinose + NADPH + H+ (R01759, EC 1.1.1.21). Catalysed by aldehyde reductase: 122497798, 122497799, 122497963, 122497964, 122512514.
  (GlcNAc)3 (Man)3 (Asn)1 <=> (GlcNAc)3 (LFuc)1 (Man)3 (Asn)1. GDP-L-fucose + G00014 <=> GDP + G10770 (R09319, EC 2.4.1.68). Catalysed by glycoprotein 6-alpha-L-fucosyltransferase: FucT6.
  (Gal)1 (GlcNAc)3 (LFuc)1 (Man)3 (Asn)1 <=> (Gal)1 (GlcNAc)2 (LFuc)1 (Man)3 (Asn)1. G13057 + H2O <=> N-Acetyl-D-glucosamine + G13058 (R09323, EC 3.2.1.52). Catalysed by hexosaminidase: 122501375, 122512756.
  (GlcNAc)3 (LFuc)1 (Man)3 (Asn)1 <=> (GlcNAc)3 (LFuc)2 (Man)3. GDP-L-fucose + G10770 <=> GDP + G05477 (R11318, EC 2.4.1.214). Catalysed by glycoprotein 3-alpha-L-fucosyltransferase: FucTA (122506464).
  (GlcNAc)3 (LFuc)2 (Man)3 <=> (GlcNAc)2 (LFuc)2 (Man)3 (Asn)1. G05477 + H2O <=> G10920 + N-Acetyl-D-glucosamine (R11317, EC 3.2.1.52). Catalysed by beta-hexosaminidase Fdl: fdl (122509903).
  (GlcNAc)4 (Man)3 (Xyl)1 (Asn)1 <=> (GlcNAc)4 (LFuc)1 (Man)3 (Xyl)1 (Asn)1. GDP-L-fucose + G00179 <=> GDP + G13056 (R09318, EC 2.4.1.214). Catalysed by glycoprotein 3-alpha-L-fucosyltransferase: FucTA.
  Indole-3-acetaldehyde <=> Indole-3-acetate. Indole-3-acetaldehyde + NAD+ + H2O <=> Indole-3-acetate + NADH + H+ (R02678, EC 1.2.1.3). Catalysed by aldehyde dehydrogenase (NAD+): 122498064, 122498066, Aldh; aldehyde dehydrogenase family 7 member A1: Aldh7A1.
  3,4-Dihydroxy-L-phenylalanine <=> 3,4-Dihydroxyphenylacetaldehyde. 3,4-Dihydroxy-L-phenylalanine + Oxygen + H2O <=> 3,4-Dihydroxyphenylacetaldehyde + CO2 + Ammonia + Hydrogen peroxide (R11916, EC 4.1.1.107). Catalysed by 3,4-dihydroxyphenylacetaldehyde synthase: 122507894.
  3,4-Dihydroxyphenylacetaldehyde <=> 3,4-Dihydroxyphenylacetate. 3,4-Dihydroxyphenylacetaldehyde + NAD+ + H2O <=> 3,4-Dihydroxyphenylacetate + NADH + H+ (R03300, EC 1.2.1.5). Catalysed by aldehyde dehydrogenase (NAD(P)+): Aldh-III.
  3,4-Dihydroxyphenylacetaldehyde <=> 3,4-Dihydroxyphenylacetate. 3,4-Dihydroxyphenylacetaldehyde + NADP+ + H2O <=> 3,4-Dihydroxyphenylacetate + NADPH + H+ (R03302, EC 1.2.1.5). Catalysed by aldehyde dehydrogenase (NAD(P)+): Aldh-III.
  Formylanthranilate <=> Anthranilate. Formylanthranilate + H2O <=> Formate + Anthranilate (R00988, EC 3.5.1.9). Catalysed by arylformamidase: KFase.
  L-Kynurenine <=> 4-(2-Aminophenyl)-2,4-dioxobutanoate. L-Kynurenine + 2-Oxoglutarate <=> 4-(2-Aminophenyl)-2,4-dioxobutanoate + L-Glutamate (R01956, EC 2.6.1.7). Catalysed by kynurenine---oxoglutarate transaminase / cysteine-S-conjugate beta-lyase / glutamine---phenylpyruvate transaminase: Kyat; kynurenine/2-aminoadipate aminotransferase: 122503019, 122504813.
  3-Hydroxyanthranilate <=> Cinnavalininate. 2 3-Hydroxyanthranilate + 4 Oxygen <=> Cinnavalininate + 2 Superoxide + 2 Hydrogen peroxide + 2 H+ (R02670, EC 1.11.1.6). Catalysed by catalase: Cat, 122512119.
  Nicotinate D-ribonucleotide <=> Nicotinate. Nicotinate D-ribonucleotide + Diphosphate + ADP + Orthophosphate <=> Nicotinate + 5-Phospho-alpha-D-ribose 1-diphosphate + ATP + H2O + H+ (R01724, EC 6.3.4.21). Catalysed by nicotinate phosphoribosyltransferase: Naprt (122507673).
  Nicotinate D-ribonucleotide <=> Nicotinate D-ribonucleoside. Nicotinate D-ribonucleotide + H2O <=> Nicotinate D-ribonucleoside + Orthophosphate (R03346, EC 3.1.3.5). Catalysed by 5'-nucleotidase: Nt5b; 5'-nucleotidase: 122511480.
  Nicotinate D-ribonucleoside <=> Nicotinate. Nicotinate D-ribonucleoside + Orthophosphate <=> Nicotinate + alpha-D-Ribose 1-phosphate + H+ (R02295, EC 2.4.2.1). Catalysed by purine-nucleoside phosphorylase: 122509896.
  Nicotinate D-ribonucleotide <=> Nicotinate D-ribonucleoside. Nicotinate D-ribonucleotide + ADP <=> Nicotinate D-ribonucleoside + ATP (R03347, EC 2.7.1.173). Catalysed by nicotinamide/nicotinate riboside kinase: Nrk1 (122504627).
  NAD+ <=> Nicotinamide. NAD+ + H2O <=> Nicotinamide + ADP-ribose (R00102, EC 3.2.2.6). Catalysed by NAD(+) hydrolase SARM1: Sarm (122502102).
  NAD+ <=> NADP+. ATP + NAD+ <=> ADP + NADP+ (R00104, EC 2.7.1.23). Catalysed by NAD+ kinase: Nadk2 (122502761).
  NAD+ <=> Nicotinamide. NAD+ + Histone N6-acetyl-L-lysine + H2O <=> Nicotinamide + Histone-L-lysine + O-Acetyl-ADP-ribose + H+ (R10633, EC 2.3.1.286). Catalysed by NAD-dependent protein deacetylase sirtuin 1: Sirt1 (122510546); NAD-dependent protein deacetylase sirtuin 2: Sirt2 (122510132); NAD-dependent protein deacetylase/lipoamidase sirtuin 4: Sirt4 (122511177); NAD-dependent protein deacetylase sirtuin 5: 122500232; NAD-dependent protein deacetylase sirtuin 6: Sirt6 (122500523); NAD-dependent protein deacetylase sirtuin 7: Sirt7 (122509465).
  NAD+ <=> Nicotinamide. NAD+ + Protein N6-acetyl-L-lysine + H2O <=> Nicotinamide + Protein lysine + O-Acetyl-ADP-ribose + H+ (R10634, EC 2.3.1.286). Catalysed by NAD-dependent protein deacetylase sirtuin 1: Sirt1; NAD-dependent protein deacetylase sirtuin 2: Sirt2; NAD-dependent protein deacetylase/lipoamidase sirtuin 4: Sirt4; NAD-dependent protein deacetylase sirtuin 5: 122500232; NAD-dependent protein deacetylase sirtuin 6: Sirt6; NAD-dependent protein deacetylase sirtuin 7: Sirt7.
  dGDP <=> dGTP. dGTP + Pyruvate <=> dGDP + Phosphoenolpyruvate (R01858, EC 2.7.1.40). Catalysed by pyruvate kinase: 122502139, 122503444.
  dGDP <=> dGMP. ATP + dGMP <=> ADP + dGDP (R02090, EC 2.7.4.8). Catalysed by guanylate kinase: 122506854.
  dCDP <=> dCMP. ATP + dCMP <=> ADP + dCDP (R01665, EC 2.7.4.14). Catalysed by UMP-CMP kinase: Dak1.
  Links Enzyme N6-(lipoyl)lysine + 4-Methyl-2-oxopentanoate and [Dihydrolipoyllysine-residue (2-methylpropanoyl)transferase] S-(3-methylbutanoyl)dihydrolipoyllysine. 4-Methyl-2-oxopentanoate + Enzyme N6-(lipoyl)lysine <=> [Dihydrolipoyllysine-residue (2-methylpropanoyl)transferase] S-(3-methylbutanoyl)dihydrolipoyllysine + CO2 (R01702, EC 1.2.4.4). Catalysed by 2-oxoisovalerate dehydrogenase E1 component subunit alpha: BckdhA; 2-oxoisovalerate dehydrogenase E1 component subunit beta: BckdhB.
  L-Arginine <=> N(omega)-Hydroxyarginine. L-Arginine + Oxygen + NADPH + H+ <=> N(omega)-Hydroxyarginine + NADP+ + H2O (R00558, EC 1.14.13.39). Catalysed by nitric-oxide synthase, brain: Nos (122504912).
  N(omega)-Hydroxyarginine <=> Nitric oxide. NADPH + 2 N(omega)-Hydroxyarginine + 2 Oxygen + H+ <=> NADP+ + 2 Nitric oxide + 2 L-Citrulline + 2 H2O (R00111, EC 1.14.13.39). Catalysed by nitric-oxide synthase, brain: Nos.
  4-Aminobutanoate <=> Homocarnosine. Homocarnosine + H2O <=> 4-Aminobutanoate + L-Histidine (R01992, EC 3.4.13.18). Catalysed by cytosolic nonspecific dipeptidase: Cndp2, 122507754.
  D-Arginine <=> 5-Guanidino-2-oxopentanoate. D-Arginine + H2O + Oxygen <=> 5-Guanidino-2-oxopentanoate + Ammonia + Hydrogen peroxide (R02923, EC 1.4.3.3). Catalysed by D-amino-acid oxidase: Daao2.
  L-Citrulline <=> L-Arginine. 2 L-Arginine + 4 Oxygen + 3 NADPH + 3 H+ <=> 2 Nitric oxide + 2 L-Citrulline + 3 NADP+ + 4 H2O (R00557, EC 1.14.13.39). Catalysed by nitric-oxide synthase, brain: Nos.
  Pyridoxal phosphate <=> Pyridoxamine phosphate. Pyridoxamine phosphate + H2O + Oxygen <=> Pyridoxal phosphate + Ammonia + Hydrogen peroxide (R00277, EC 1.4.3.5). Catalysed by pyridoxamine 5'-phosphate oxidase: 122501334, 122502956.
  Pyridoxamine phosphate <=> Pyridoxamine. ATP + Pyridoxamine <=> ADP + Pyridoxamine phosphate (R02493, EC 2.7.1.35). Catalysed by pyridoxine kinase: Pdxk.
  Pyridoxamine phosphate <=> Pyridoxamine. Pyridoxamine + Orthophosphate <=> Pyridoxamine phosphate + H2O (R02494, EC 3.1.3.74). Catalysed by pyridoxal phosphate phosphatase PHOSPHO2: 122511103.
  D-Glucono-1,5-lactone <=> D-Glucose. D-Glucose + Quinone <=> D-Glucono-1,5-lactone + Hydroquinone (R00305, EC 1.1.5.9). Catalysed by glucose 1-dehydrogenase (FAD, quinone): 122507649, 122508590, 122508597, 122508602, 122508613, 122508614, 122508615, 122508616, 122508617, 122510692, 122513111.
  Androsterone <=> Androsterone glucuronide. Androsterone + UDP-glucuronate <=> Androsterone glucuronide + UDP (R02478, EC 2.4.1.17). Catalysed by glucuronosyltransferase: 122498096, 122498169, 122501946, 122501951, 122501952, 122501953, 122501957.
  Estrone <=> Estradiol-17beta. Estradiol-17beta + NAD+ <=> Estrone + NADH + H+ (R02352, EC 1.1.1.62). Catalysed by 17beta-estradiol 17-dehydrogenase / very-long-chain 3-oxoacyl-CoA reductase: spidey (122506160); 17beta-estradiol 17-dehydrogenase / 3alpha(17beta)-hydroxysteroid dehydrogenase (NAD+) / 3-oxoacyl-[acyl-carrier protein] reductase alpha subunit: 122506963.
  Estriol <=> 16alpha-Hydroxyestrone. Estriol + NAD+ <=> 16alpha-Hydroxyestrone + NADH + H+ (R04681, EC 1.1.1.62). Catalysed by 17beta-estradiol 17-dehydrogenase / very-long-chain 3-oxoacyl-CoA reductase: spidey; 17beta-estradiol 17-dehydrogenase / 3alpha(17beta)-hydroxysteroid dehydrogenase (NAD+) / 3-oxoacyl-[acyl-carrier protein] reductase alpha subunit: 122506963.
  Estriol <=> 16alpha-Hydroxyestrone. Estriol + NADP+ <=> 16alpha-Hydroxyestrone + NADPH + H+ (R04682, EC 1.1.1.62). Catalysed by 17beta-estradiol 17-dehydrogenase / very-long-chain 3-oxoacyl-CoA reductase: spidey; 17beta-estradiol 17-dehydrogenase / 3alpha(17beta)-hydroxysteroid dehydrogenase (NAD+) / 3-oxoacyl-[acyl-carrier protein] reductase alpha subunit: 122506963.
  Estrone <=> Estradiol-17beta. Estradiol-17beta + NADP+ <=> Estrone + NADPH + H+ (R02353, EC 1.1.1.62). Catalysed by 17beta-estradiol 17-dehydrogenase / very-long-chain 3-oxoacyl-CoA reductase: spidey; 17beta-estradiol 17-dehydrogenase / 3alpha(17beta)-hydroxysteroid dehydrogenase (NAD+) / 3-oxoacyl-[acyl-carrier protein] reductase alpha subunit: 122506963.
  Thymidine <=> dTMP. ATP + Thymidine <=> ADP + dTMP (R01567, EC 2.7.1.145). Catalysed by deoxynucleoside kinase: dnk.
  Thymidine <=> dTMP. dTMP + H2O <=> Thymidine + Orthophosphate (R01569, EC 3.1.3.5, 3.1.3.89). Catalysed by 5'-nucleotidase: Nt5b; 5'-deoxynucleotidase: 122510414; 5'-nucleotidase: 122511480.
  Biotin <=> Biotinyl-5'-AMP. ATP + Biotin <=> Diphosphate + Biotinyl-5'-AMP (R01074, EC 6.3.4.10, 6.3.4.11, 6.3.4.15, 6.3.4.9). Catalysed by biotin---protein ligase: Hcs (122509053).
  Biotinyl-5'-AMP <=> Holo-[carboxylase]. Biotinyl-5'-AMP + Apo-[carboxylase] <=> AMP + Holo-[carboxylase] (R05145, EC 6.3.4.10, 6.3.4.11, 6.3.4.15, 6.3.4.9). Catalysed by biotin---protein ligase: Hcs.
  HCO3- <=> CO2. HCO3- + H+ <=> CO2 + H2O (R10092, EC 4.2.1.1). Catalysed by carbonic anhydrase: CAH1 (122499423), 122509538, 122509540, 122509545.
  Starch <=> Dextrin. Starch <=> Dextrin + Maltose (R02112, EC 3.2.1.1). Catalysed by alpha-amylase: 122501326, 122510635.
  Maltodextrin <=> Maltose. Maltodextrin + H2O <=> Maltose (R11262, EC 3.2.1.1). Catalysed by alpha-amylase: 122501326, 122510635.
  Maltose <=> D-Glucose. Maltose + H2O <=> 2 D-Glucose (R00028, EC 3.2.1.20). Catalysed by alpha-glucosidase: 122503628, 122509503, 122509504, 122509505, 122511956; lysosomal alpha-glucosidase: 122500598, 122500599.
  S-Adenosyl-L-homocysteine <=> S-Adenosyl-L-methionine. S-Adenosyl-L-methionine + Glycine <=> S-Adenosyl-L-homocysteine + Sarcosine (R00367, EC 2.1.1.20). Catalysed by glycine N-methyltransferase: Gnmt (122501485).
  6-Pyruvoyltetrahydropterin <=> 6-Lactoyl-5,6,7,8-tetrahydropterin. 6-Lactoyl-5,6,7,8-tetrahydropterin + NADP+ <=> 6-Pyruvoyltetrahydropterin + NADPH + H+ (R04285, EC 1.1.1.21). Catalysed by aldehyde reductase: 122497798, 122497799, 122497963, 122497964, 122512514.
  6-Lactoyl-5,6,7,8-tetrahydropterin <=> Tetrahydrobiopterin. Tetrahydrobiopterin + NADP+ <=> 6-Lactoyl-5,6,7,8-tetrahydropterin + NADPH + H+ (R01813, EC 1.1.1.153). Catalysed by sepiapterin reductase: Sptr.
  Tetrahydrobiopterin <=> Dihydrobiopterin. Dihydrobiopterin + NADH + H+ <=> Tetrahydrobiopterin + NAD+ (R01793, EC 1.5.1.34). Catalysed by dihydropteridine reductase: Dhpr (122507085).
  7,8-Dihydrobiopterin <=> Sepiapterin. 7,8-Dihydrobiopterin + NADP+ <=> Sepiapterin + NADPH + H+ (R02975, EC 1.1.1.153). Catalysed by sepiapterin reductase: Sptr.
  Tetrahydrobiopterin <=> Dihydrobiopterin. Dihydrobiopterin + NADPH + H+ <=> Tetrahydrobiopterin + NADP+ (R01794, EC 1.5.1.34). Catalysed by dihydropteridine reductase: Dhpr.
  Tetrahydrobiopterin <=> 4a-Hydroxytetrahydrobiopterin. L-Phenylalanine + Tetrahydrobiopterin + Oxygen <=> L-Tyrosine + 4a-Hydroxytetrahydrobiopterin (R07211, EC 1.14.16.1). Catalysed by phenylalanine-4-hydroxylase: Hn.
  4a-Hydroxytetrahydrobiopterin <=> Dihydrobiopterin. 4a-Hydroxytetrahydrobiopterin <=> Dihydrobiopterin + H2O (R04734, EC 4.2.1.96). Catalysed by 4a-hydroxytetrahydrobiopterin dehydratase: Pcd (122508077).
  Tetrahydrobiopterin <=> 4a-Hydroxytetrahydrobiopterin. L-Tyrosine + Tetrahydrobiopterin + Oxygen <=> 3,4-Dihydroxy-L-phenylalanine + 4a-Hydroxytetrahydrobiopterin (R07212, EC 1.14.16.2). Catalysed by tyrosine 3-monooxygenase: ple.
  Tetrahydrobiopterin <=> 4a-Hydroxytetrahydrobiopterin. L-Tryptophan + Tetrahydrobiopterin + Oxygen <=> 5-Hydroxy-L-tryptophan + 4a-Hydroxytetrahydrobiopterin (R07213, EC 1.14.16.4). Catalysed by tryptophan 5-monooxygenase: Trhn.
  Tetrahydrobiopterin <=> 6-(1'-Hydroxy-2'-oxopropyl)-tetrahydropterin. Tetrahydrobiopterin + NADP+ <=> 6-(1'-Hydroxy-2'-oxopropyl)-tetrahydropterin + NADPH + H+ (R11764, EC 1.1.1.21). Catalysed by aldehyde reductase: 122497798, 122497799, 122497963, 122497964, 122512514.
  6-(1'-Hydroxy-2'-oxopropyl)-tetrahydropterin <=> 6-Pyruvoyltetrahydropterin. 6-(1'-Hydroxy-2'-oxopropyl)-tetrahydropterin + NADP+ <=> 6-Pyruvoyltetrahydropterin + NADPH + H+ (R11763, EC 1.1.1.153). Catalysed by sepiapterin reductase: Sptr.
  Tetrahydrobiopterin <=> 7,8-Dihydrobiopterin. Tetrahydrobiopterin + NADP+ <=> 7,8-Dihydrobiopterin + NADPH + H+ (R11765, EC 1.5.1.3). Catalysed by dihydrofolate reductase: Dhfr.
  N-Acetylneuraminate <=> N-Acetyl-D-mannosamine. N-Acetylneuraminate <=> N-Acetyl-D-mannosamine + Pyruvate (R01811, EC 4.1.3.3). Catalysed by N-acetylneuraminate lyase: 122505916.
